Novobiocin biosynthesis - Listeria monocytogenes M7 (serotype 4a)
KEGG pathway lmq00401
Organism: Listeria monocytogenes M7 (serotype 4a) (Prokaryotes > Bacteria > Bacilli > Listeria)
Genes are placed on KEGG's reference pathway by orthology. The organism may not use every step.
Class: Metabolism > Biosynthesis of other secondary metabolites

Reactions:
L-Tyrosine <=> 3-(4-Hydroxyphenyl)pyruvate. L-Tyrosine + 2-Oxoglutarate <=> 3-(4-Hydroxyphenyl)pyruvate + L-Glutamate (R00734, EC 2.6.1.1, 2.6.1.9). Catalysed by aspartate aminotransferase: aspB (LMM7_1990); histidinol-phosphate aminotransferase: hisC (LMM7_2018).
Prephenate => 3-(4-Hydroxyphenyl)pyruvate. Prephenate + NAD+ <=> 3-(4-Hydroxyphenyl)pyruvate + CO2 + NADH + H+ (R01728, EC 1.3.1.12). Catalysed by prephenate dehydrogenase: tyrA (LMM7_2017).
